One subsystem of 2702.434 (emmamglass/bacterialvaginosis_interactions), a genome-scale metabolic model of Gardnerella vaginalis: 34 reactions and 34 genes.
The model file names no subsystems; reactions are grouped by the subsystem or pathway that their identifiers have in BiGG, VMH, KEGG or MetaCyc, so a group may be only a fragment of its pathway.
Identifiers like ske:Sked_19860 are KEGG genes, often of other species, which seem to stand in for this genome's matching genes.

1. Cytidylate Kinase, EC 2.7.4.14, 2.7.4.25
   CMP + ATP + H+ <=> CDP + ADP  (cytosol)
   Genes: ske:Sked_19860

2. 2'-Deoxycytidine diphosphate:oxidized-thioredoxin 2'-oxidoreductase, EC 1.17.4.1
   CDP + trdrd <=> H2O + dCDP + trdox  (cytosol)
   Genes: gvg:HMPREF0421_21333 or gvh:HMPREF9231_0189 or mev:Metev_0772

3. Cytidylate Kinase, EC 2.7.4.14, 2.7.4.25
   dCMP + ATP + H+ <=> dCDP + ADP  (cytosol)
   Genes: ske:Sked_19860

4. Thioredoxin Reductase (Nadph), EC 1.6.4.5, 1.8.1.9
   trdox + NADPH + H+ <=> trdrd + NADP  (cytosol)
   Genes: tsm:ASU32_13775 or cmr:Cycma_1744 or gvg:HMPREF0421_20118 or tvo:TVG1183005

5. 2'-Deoxyuridine 5'-diphosphate:oxidized-thioredoxin, EC 1.17.4.1
   UDP + trdrd <=> H2O + dUDP + trdox  (cytosol)
   Genes: gvg:HMPREF0421_21333 or gvh:HMPREF9231_0189 or mev:Metev_0772

6. ATP:dUMP phosphotransferase, EC 2.7.4.4, 2.7.4.9
   ATP + H+ + dUMP <=> dUDP + ADP  (cytosol)
   Genes: gvg:HMPREF0421_20269

7. dUTP:uridine 5'-phosphotransferase, EC 2.7.1.48
   Uridine + dUTP <=> H+ + UMP + dUDP  (cytosol)

8. Ump Kinase, EC 2.7.4.14, 2.7.4.22, 2.7.4.4
   ATP + H+ + UMP <=> ADP + UDP  (cytosol)
   Genes: ske:Sked_19860 or gvg:HMPREF0421_20809

9. Rxnqt-4150, EC 3.1.3.5
   H2O + UMP => Uridine + Phosphate  (cytosol)
   Genes: bih:BIP78_1623

10. Uridine:Phosphate Alpha-D-Ribosyltransferase, EC 2.4.2.2, 2.4.2.3
   Phosphate + Uridine <=> Uracil + Ribose 1-phosphate  (cytosol)
   Genes: psyt:DSAG12_03462

11. deoxyuridine:orthophosphate 2-deoxy-D-ribosyltransferase, EC 2.4.2.1, 2.4.2.23, 2.4.2.3
   Phosphate + Deoxyuridine <=> Uracil + deoxyribose-1-phosphate  (cytosol)
   Genes: psyt:DSAG12_03462

12. UMP diphosphorylase, EC 2.4.2.9
   Uracil + PRPP => PPi + H+ + UMP  (cytosol)
   Genes: gvg:HMPREF0421_20089

13. dTTP:uridine 5'-phosphotransferase, EC 2.7.1.48
   Uridine + TTP <=> H+ + UMP + dTDP  (cytosol)

14. Thymidylate Kinase, EC 2.7.4.12, 2.7.4.13, 2.7.4.9
   ATP + H+ + dTMP <=> dTDP + ADP  (cytosol)
   Genes: gvg:HMPREF0421_20269

15. CARBPSYN-RXN, EC 6.3.5.5
   H2O + 2 ATP + L-Glutamine + H2CO3 => Carbamoylphosphate + 2 ADP + Phosphate + L-Glutamate + 2 H+  (cytosol)
   Genes: gvg:HMPREF0421_20758 or gvg:HMPREF0421_20757 or haxi:HAALTHF_04080n

16. ASPCARBTRANS-RXN, EC 2.1.3.2
   L-Aspartate + Carbamoylphosphate => Phosphate + H+ + N-Carbamoyl-L-aspartate  (cytosol)
   Genes: gvg:HMPREF0421_20748

17. Dihydroorotase, EC 3.5.2.3
   N-Carbamoyl-L-aspartate + H+ <=> S-Dihydroorotate + H2O  (cytosol)
   Genes: gvg:HMPREF0421_20749

18. (S)-dihydroorotate:quinone oxidoreductase, EC 1.3.5.2
   Chinone + S-Dihydroorotate <=> Quinol + Orotate  (cytosol)
   Genes: gvh:HMPREF9231_1161

19. OPRT, EC 2.4.2.10
   Orotidylic acid + PPi + H+ <=> Orotate + PRPP  (cytosol)
   Genes: gvh:HMPREF9231_0811 or bla:BLA_0674

20. (S)-Dihydroorotate:Nad+ Oxidoreductase, EC 1.3.1.14, 1.3.3.2
   NAD + S-Dihydroorotate <=> NADH + H+ + Orotate  (cytosol)
   Genes: gvg:HMPREF0421_20752

21. 5'-Nucleotidase (Dcmp), EC 3.1.3.-, 3.1.3.5
   H2O + dCMP => Deoxycytidine + Phosphate  (cytosol)
   Genes: bih:BIP78_1623

22. Cytidine-5'-Monophosphate Phosphohydrolase, EC 3.1.3.5, 3.1.3.91
   H2O + CMP => Cytidine + Phosphate  (cytosol)
   Genes: bih:BIP78_1623

23. ODCase, EC 4.1.1.23
   H+ + Orotidylic acid => CO2 + UMP  (cytosol)
   Genes: gvh:HMPREF9231_0805 or gvg:HMPREF0421_20750

24. ATP:pseudouridine 5'-phosphotransferase, EC 2.7.1.83
   Pseudouridine + ATP <=> Pseudouridine 5'-phosphate + ADP + H+  (cytosol)
   Genes: gvg:HMPREF0421_21148

25. Dctp Deaminase, EC 3.5.4.13
   dCTP + H2O + H+ <=> NH3 + dUTP  (cytosol)
   Genes: gvg:HMPREF0421_20194

26. Dutp Pyrophosphatase, EC 3.6.1.19, 3.6.1.23
   dUTP + H2O => dUMP + PPi + 2 H+  (cytosol)
   Genes: cst:CLOST_0588 or gvg:HMPREF0421_20624 or gvh:HMPREF9231_1158 or hadh:FRZ61_49710

27. 5,10-Methylenetetrahydrofolate:dUMP C-methyltransferase, EC 2.1.1.45
   5-10-Methylenetetrahydrofolate + dUMP => dTMP + Dihydrofolate  (cytosol)
   Genes: gvg:HMPREF0421_20547

28. 5'-nucleotidase (dTMP), EC 3.1.3.35, 3.1.3.5
   H2O + dTMP => Thymidine + Phosphate  (cytosol)
   Genes: bih:BIP78_1623

29. 5'-Nucleotidase (Dump), EC 3.1.3.5
   H2O + dUMP => Deoxyuridine + Phosphate  (cytosol)
   Genes: bih:BIP78_1623

30. Cytidine-5'-Monophosphate Phosphoribohydrolase, EC 3.2.2.10
   H2O + CMP <=> Cytosine + alpha-D-Ribose 5-phosphate  (cytosol)
   Genes: prag:EKN56_03970

31. P1,P4-Bis(5'-Uridyl)-Tetraphosphate Uridylohydrolase, EC 3.6.1.17
   UppppU + H2O => UTP + H+ + UMP  (cytosol)
   Genes: pas:Pars_2202

32. CTP aminohydrolase, EC 3.5.4.13
   CTP + H2O + H+ <=> NH3 + UTP  (cytosol)
   Genes: gvg:HMPREF0421_20194

33. CTP synthase, EC 6.3.4.2
   H2O + ATP + L-Glutamine + UTP => ADP + Phosphate + L-Glutamate + CTP + 2 H+  (cytosol)
   Genes: gvh:HMPREF9231_0452

34. Utp:Ammonia Ligase (Adp-Forming), EC 6.3.4.2
   ATP + NH3 + UTP => ADP + Phosphate + CTP + 2 H+  (cytosol)
   Genes: gvh:HMPREF9231_0452

Subsystem: Pyrimidine metabolism